Model Exported from COBRA Toolbox (emilpaulitz/PCM): Water-water cycle (part 3 of 43)
Organism: an organism or community that the file does not name
1219 reactions and 68 genes.

89. Mehler reaction, oxygen reduction from PSI (O2redPSI_h_EXP_139), EC 1.97.1.12
   O2, oxygen + Reduced ferredoxin + 0.0101866 prot_G00054 + 0.0144818 prot_G00197 + 0.00779213 prot_G00226 + 0.00905254 prot_G00259 + 0.00908125 prot_G00364 + 0.0110078 prot_G00452 + 0.00900086 prot_G00552 + 0.01352 prot_G01166 + 0.0137037 prot_G01172 + 0.0110085 prot_G01453 + 0.0496691 prot_G01585 + 0.0500043 prot_G01637 + 0.00296727 prot_P56768 + 0.00359532 prot_P56769 + 0.00648722 prot_P62090 => Oxidized ferredoxin + Superoxide  (chloroplast)
   Genes: ATIshikawa_CG10810 and ATIshikawa_CG10820 and ATIshikawa_1G17260 and ATIshikawa_1G37180 and ATIshikawa_1G38110 and ATIshikawa_1G47890 and ATIshikawa_1G51060 and ATIshikawa_2G20310 and ATIshikawa_2G45920 and ATIshikawa_4G13100 and ATIshikawa_4G20040 and ATIshikawa_5G62350 and AtCg00510 and AtCg00630 and AtCg01060

90. photosystem I (PSI_h_EXP_139), EC 1.97.1.12
   Oxidized ferredoxin + Photon + Reduced plastocyanin + 0.0101866 prot_G00054 + 0.0144818 prot_G00197 + 0.00779213 prot_G00226 + 0.00905254 prot_G00259 + 0.00908125 prot_G00364 + 0.0110078 prot_G00452 + 0.00900086 prot_G00552 + 0.01352 prot_G01166 + 0.0137037 prot_G01172 + 0.0110085 prot_G01453 + 0.0496691 prot_G01585 + 0.0500043 prot_G01637 + 0.00296727 prot_P56768 + 0.00359532 prot_P56769 + 0.00648722 prot_P62090 => Reduced ferredoxin + Oxidized plastocyanin  (chloroplast)
   Genes: ATIshikawa_CG10810 and ATIshikawa_CG10820 and ATIshikawa_1G17260 and ATIshikawa_1G37180 and ATIshikawa_1G38110 and ATIshikawa_1G47890 and ATIshikawa_1G51060 and ATIshikawa_2G20310 and ATIshikawa_2G45920 and ATIshikawa_4G13100 and ATIshikawa_4G20040 and ATIshikawa_5G62350 and AtCg00510 and AtCg00630 and AtCg01060

91. Mehler reaction, oxygen reduction from PSI (O2redPSI_h_EXP_14), EC 1.97.1.12
   O2, oxygen + Reduced ferredoxin + 0.0101866 prot_G00054 + 0.0144818 prot_G00197 + 0.00779213 prot_G00226 + 0.00905254 prot_G00259 + 0.0110078 prot_G00452 + 0.00904034 prot_G00745 + 0.00885587 prot_G01035 + 0.01352 prot_G01166 + 0.0137037 prot_G01172 + 0.0110085 prot_G01453 + 0.0500043 prot_G01563 + 0.0496691 prot_G01590 + 0.00296727 prot_P56768 + 0.00359532 prot_P56769 + 0.00648722 prot_P62090 => Oxidized ferredoxin + Superoxide  (chloroplast)
   Genes: ATIshikawa_CG10660 and ATIshikawa_CG10670 and ATIshikawa_1G17260 and ATIshikawa_1G37180 and ATIshikawa_1G38110 and ATIshikawa_1G51060 and ATIshikawa_2G45920 and ATIshikawa_3G25250 and ATIshikawa_4G13100 and ATIshikawa_4G20040 and ATIshikawa_4G36410 and ATIshikawa_5G62350 and AtCg00510 and AtCg00630 and AtCg01060

92. photosystem I (PSI_h_EXP_14), EC 1.97.1.12
   Oxidized ferredoxin + Photon + Reduced plastocyanin + 0.0101866 prot_G00054 + 0.0144818 prot_G00197 + 0.00779213 prot_G00226 + 0.00905254 prot_G00259 + 0.0110078 prot_G00452 + 0.00904034 prot_G00745 + 0.00885587 prot_G01035 + 0.01352 prot_G01166 + 0.0137037 prot_G01172 + 0.0110085 prot_G01453 + 0.0500043 prot_G01563 + 0.0496691 prot_G01590 + 0.00296727 prot_P56768 + 0.00359532 prot_P56769 + 0.00648722 prot_P62090 => Reduced ferredoxin + Oxidized plastocyanin  (chloroplast)
   Genes: ATIshikawa_CG10660 and ATIshikawa_CG10670 and ATIshikawa_1G17260 and ATIshikawa_1G37180 and ATIshikawa_1G38110 and ATIshikawa_1G51060 and ATIshikawa_2G45920 and ATIshikawa_3G25250 and ATIshikawa_4G13100 and ATIshikawa_4G20040 and ATIshikawa_4G36410 and ATIshikawa_5G62350 and AtCg00510 and AtCg00630 and AtCg01060

93. Mehler reaction, oxygen reduction from PSI (O2redPSI_h_EXP_140), EC 1.97.1.12
   O2, oxygen + Reduced ferredoxin + 0.0101866 prot_G00054 + 0.0144818 prot_G00197 + 0.00779213 prot_G00226 + 0.00905254 prot_G00259 + 0.00908125 prot_G00364 + 0.0110078 prot_G00452 + 0.00900086 prot_G00552 + 0.01352 prot_G01166 + 0.0137037 prot_G01172 + 0.0110085 prot_G01453 + 0.0496691 prot_G01590 + 0.0498457 prot_G01674 + 0.00296727 prot_P56768 + 0.00359532 prot_P56769 + 0.00648722 prot_P62090 => Oxidized ferredoxin + Superoxide  (chloroplast)
   Genes: ATIshikawa_CG10660 and ATIshikawa_CG10950 and ATIshikawa_1G17260 and ATIshikawa_1G37180 and ATIshikawa_1G38110 and ATIshikawa_1G47890 and ATIshikawa_1G51060 and ATIshikawa_2G20310 and ATIshikawa_2G45920 and ATIshikawa_4G13100 and ATIshikawa_4G20040 and ATIshikawa_5G62350 and AtCg00510 and AtCg00630 and AtCg01060

94. photosystem I (PSI_h_EXP_140), EC 1.97.1.12
   Oxidized ferredoxin + Photon + Reduced plastocyanin + 0.0101866 prot_G00054 + 0.0144818 prot_G00197 + 0.00779213 prot_G00226 + 0.00905254 prot_G00259 + 0.00908125 prot_G00364 + 0.0110078 prot_G00452 + 0.00900086 prot_G00552 + 0.01352 prot_G01166 + 0.0137037 prot_G01172 + 0.0110085 prot_G01453 + 0.0496691 prot_G01590 + 0.0498457 prot_G01674 + 0.00296727 prot_P56768 + 0.00359532 prot_P56769 + 0.00648722 prot_P62090 => Reduced ferredoxin + Oxidized plastocyanin  (chloroplast)
   Genes: ATIshikawa_CG10660 and ATIshikawa_CG10950 and ATIshikawa_1G17260 and ATIshikawa_1G37180 and ATIshikawa_1G38110 and ATIshikawa_1G47890 and ATIshikawa_1G51060 and ATIshikawa_2G20310 and ATIshikawa_2G45920 and ATIshikawa_4G13100 and ATIshikawa_4G20040 and ATIshikawa_5G62350 and AtCg00510 and AtCg00630 and AtCg01060

95. Mehler reaction, oxygen reduction from PSI (O2redPSI_h_EXP_141), EC 1.97.1.12
   O2, oxygen + Reduced ferredoxin + 0.0101866 prot_G00054 + 0.0144818 prot_G00197 + 0.00779213 prot_G00226 + 0.00905254 prot_G00259 + 0.00908125 prot_G00364 + 0.0110078 prot_G00452 + 0.00900086 prot_G00552 + 0.01352 prot_G01166 + 0.0137037 prot_G01172 + 0.0110085 prot_G01453 + 0.0374993 prot_G01682 + 0.0496691 prot_G01710 + 0.00296727 prot_P56768 + 0.00359532 prot_P56769 + 0.00648722 prot_P62090 => Oxidized ferredoxin + Superoxide  (chloroplast)
   Genes: ATIshikawa_CG10530 and ATIshikawa_CG11060 and ATIshikawa_1G17260 and ATIshikawa_1G37180 and ATIshikawa_1G38110 and ATIshikawa_1G47890 and ATIshikawa_1G51060 and ATIshikawa_2G20310 and ATIshikawa_2G45920 and ATIshikawa_4G13100 and ATIshikawa_4G20040 and ATIshikawa_5G62350 and AtCg00510 and AtCg00630 and AtCg01060

96. photosystem I (PSI_h_EXP_141), EC 1.97.1.12
   Oxidized ferredoxin + Photon + Reduced plastocyanin + 0.0101866 prot_G00054 + 0.0144818 prot_G00197 + 0.00779213 prot_G00226 + 0.00905254 prot_G00259 + 0.00908125 prot_G00364 + 0.0110078 prot_G00452 + 0.00900086 prot_G00552 + 0.01352 prot_G01166 + 0.0137037 prot_G01172 + 0.0110085 prot_G01453 + 0.0374993 prot_G01682 + 0.0496691 prot_G01710 + 0.00296727 prot_P56768 + 0.00359532 prot_P56769 + 0.00648722 prot_P62090 => Reduced ferredoxin + Oxidized plastocyanin  (chloroplast)
   Genes: ATIshikawa_CG10530 and ATIshikawa_CG11060 and ATIshikawa_1G17260 and ATIshikawa_1G37180 and ATIshikawa_1G38110 and ATIshikawa_1G47890 and ATIshikawa_1G51060 and ATIshikawa_2G20310 and ATIshikawa_2G45920 and ATIshikawa_4G13100 and ATIshikawa_4G20040 and ATIshikawa_5G62350 and AtCg00510 and AtCg00630 and AtCg01060

97. Mehler reaction, oxygen reduction from PSI (O2redPSI_h_EXP_142), EC 1.97.1.12
   O2, oxygen + Reduced ferredoxin + 0.0101866 prot_G00054 + 0.0144818 prot_G00197 + 0.00779213 prot_G00226 + 0.00905254 prot_G00259 + 0.00908125 prot_G00364 + 0.0110078 prot_G00452 + 0.00900086 prot_G00552 + 0.01352 prot_G01166 + 0.0137037 prot_G01172 + 0.0110085 prot_G01453 + 0.0425739 prot_G01584 + 0.0374993 prot_G01682 + 0.00296727 prot_P56768 + 0.00359532 prot_P56769 + 0.00648722 prot_P62090 => Oxidized ferredoxin + Superoxide  (chloroplast)
   Genes: ATIshikawa_CG10460 and ATIshikawa_CG11060 and ATIshikawa_1G17260 and ATIshikawa_1G37180 and ATIshikawa_1G38110 and ATIshikawa_1G47890 and ATIshikawa_1G51060 and ATIshikawa_2G20310 and ATIshikawa_2G45920 and ATIshikawa_4G13100 and ATIshikawa_4G20040 and ATIshikawa_5G62350 and AtCg00510 and AtCg00630 and AtCg01060

98. photosystem I (PSI_h_EXP_142), EC 1.97.1.12
   Oxidized ferredoxin + Photon + Reduced plastocyanin + 0.0101866 prot_G00054 + 0.0144818 prot_G00197 + 0.00779213 prot_G00226 + 0.00905254 prot_G00259 + 0.00908125 prot_G00364 + 0.0110078 prot_G00452 + 0.00900086 prot_G00552 + 0.01352 prot_G01166 + 0.0137037 prot_G01172 + 0.0110085 prot_G01453 + 0.0425739 prot_G01584 + 0.0374993 prot_G01682 + 0.00296727 prot_P56768 + 0.00359532 prot_P56769 + 0.00648722 prot_P62090 => Reduced ferredoxin + Oxidized plastocyanin  (chloroplast)
   Genes: ATIshikawa_CG10460 and ATIshikawa_CG11060 and ATIshikawa_1G17260 and ATIshikawa_1G37180 and ATIshikawa_1G38110 and ATIshikawa_1G47890 and ATIshikawa_1G51060 and ATIshikawa_2G20310 and ATIshikawa_2G45920 and ATIshikawa_4G13100 and ATIshikawa_4G20040 and ATIshikawa_5G62350 and AtCg00510 and AtCg00630 and AtCg01060

99. Mehler reaction, oxygen reduction from PSI (O2redPSI_h_EXP_143), EC 1.97.1.12
   O2, oxygen + Reduced ferredoxin + 0.0101866 prot_G00054 + 0.0144818 prot_G00197 + 0.00779213 prot_G00226 + 0.00905254 prot_G00259 + 0.00908125 prot_G00364 + 0.0110078 prot_G00452 + 0.00900086 prot_G00552 + 0.01352 prot_G01166 + 0.0137037 prot_G01172 + 0.0110085 prot_G01453 + 0.0500043 prot_G01563 + 0.0496691 prot_G01585 + 0.00296727 prot_P56768 + 0.00359532 prot_P56769 + 0.00648722 prot_P62090 => Oxidized ferredoxin + Superoxide  (chloroplast)
   Genes: ATIshikawa_CG10670 and ATIshikawa_CG10810 and ATIshikawa_1G17260 and ATIshikawa_1G37180 and ATIshikawa_1G38110 and ATIshikawa_1G47890 and ATIshikawa_1G51060 and ATIshikawa_2G20310 and ATIshikawa_2G45920 and ATIshikawa_4G13100 and ATIshikawa_4G20040 and ATIshikawa_5G62350 and AtCg00510 and AtCg00630 and AtCg01060

100. photosystem I (PSI_h_EXP_143), EC 1.97.1.12
   Oxidized ferredoxin + Photon + Reduced plastocyanin + 0.0101866 prot_G00054 + 0.0144818 prot_G00197 + 0.00779213 prot_G00226 + 0.00905254 prot_G00259 + 0.00908125 prot_G00364 + 0.0110078 prot_G00452 + 0.00900086 prot_G00552 + 0.01352 prot_G01166 + 0.0137037 prot_G01172 + 0.0110085 prot_G01453 + 0.0500043 prot_G01563 + 0.0496691 prot_G01585 + 0.00296727 prot_P56768 + 0.00359532 prot_P56769 + 0.00648722 prot_P62090 => Reduced ferredoxin + Oxidized plastocyanin  (chloroplast)
   Genes: ATIshikawa_CG10670 and ATIshikawa_CG10810 and ATIshikawa_1G17260 and ATIshikawa_1G37180 and ATIshikawa_1G38110 and ATIshikawa_1G47890 and ATIshikawa_1G51060 and ATIshikawa_2G20310 and ATIshikawa_2G45920 and ATIshikawa_4G13100 and ATIshikawa_4G20040 and ATIshikawa_5G62350 and AtCg00510 and AtCg00630 and AtCg01060

101. Mehler reaction, oxygen reduction from PSI (O2redPSI_h_EXP_144), EC 1.97.1.12
   O2, oxygen + Reduced ferredoxin + 0.0101866 prot_G00054 + 0.0144818 prot_G00197 + 0.00779213 prot_G00226 + 0.00905254 prot_G00259 + 0.00908125 prot_G00364 + 0.0110078 prot_G00452 + 0.00900086 prot_G00552 + 0.01352 prot_G01166 + 0.0137037 prot_G01172 + 0.0110085 prot_G01453 + 0.0496691 prot_G01590 + 0.0500043 prot_G01637 + 0.00296727 prot_P56768 + 0.00359532 prot_P56769 + 0.00648722 prot_P62090 => Oxidized ferredoxin + Superoxide  (chloroplast)
   Genes: ATIshikawa_CG10660 and ATIshikawa_CG10820 and ATIshikawa_1G17260 and ATIshikawa_1G37180 and ATIshikawa_1G38110 and ATIshikawa_1G47890 and ATIshikawa_1G51060 and ATIshikawa_2G20310 and ATIshikawa_2G45920 and ATIshikawa_4G13100 and ATIshikawa_4G20040 and ATIshikawa_5G62350 and AtCg00510 and AtCg00630 and AtCg01060

102. photosystem I (PSI_h_EXP_144), EC 1.97.1.12
   Oxidized ferredoxin + Photon + Reduced plastocyanin + 0.0101866 prot_G00054 + 0.0144818 prot_G00197 + 0.00779213 prot_G00226 + 0.00905254 prot_G00259 + 0.00908125 prot_G00364 + 0.0110078 prot_G00452 + 0.00900086 prot_G00552 + 0.01352 prot_G01166 + 0.0137037 prot_G01172 + 0.0110085 prot_G01453 + 0.0496691 prot_G01590 + 0.0500043 prot_G01637 + 0.00296727 prot_P56768 + 0.00359532 prot_P56769 + 0.00648722 prot_P62090 => Reduced ferredoxin + Oxidized plastocyanin  (chloroplast)
   Genes: ATIshikawa_CG10660 and ATIshikawa_CG10820 and ATIshikawa_1G17260 and ATIshikawa_1G37180 and ATIshikawa_1G38110 and ATIshikawa_1G47890 and ATIshikawa_1G51060 and ATIshikawa_2G20310 and ATIshikawa_2G45920 and ATIshikawa_4G13100 and ATIshikawa_4G20040 and ATIshikawa_5G62350 and AtCg00510 and AtCg00630 and AtCg01060

103. Mehler reaction, oxygen reduction from PSI (O2redPSI_h_EXP_145), EC 1.97.1.12
   O2, oxygen + Reduced ferredoxin + 0.0101866 prot_G00054 + 0.0144818 prot_G00197 + 0.00779213 prot_G00226 + 0.00905254 prot_G00259 + 0.00908125 prot_G00364 + 0.0110078 prot_G00452 + 0.00900086 prot_G00552 + 0.01352 prot_G01166 + 0.0137037 prot_G01172 + 0.0110085 prot_G01453 + 0.0498457 prot_G01674 + 0.0496691 prot_G01710 + 0.00296727 prot_P56768 + 0.00359532 prot_P56769 + 0.00648722 prot_P62090 => Oxidized ferredoxin + Superoxide  (chloroplast)
   Genes: ATIshikawa_CG10530 and ATIshikawa_CG10950 and ATIshikawa_1G17260 and ATIshikawa_1G37180 and ATIshikawa_1G38110 and ATIshikawa_1G47890 and ATIshikawa_1G51060 and ATIshikawa_2G20310 and ATIshikawa_2G45920 and ATIshikawa_4G13100 and ATIshikawa_4G20040 and ATIshikawa_5G62350 and AtCg00510 and AtCg00630 and AtCg01060

104. photosystem I (PSI_h_EXP_145), EC 1.97.1.12
   Oxidized ferredoxin + Photon + Reduced plastocyanin + 0.0101866 prot_G00054 + 0.0144818 prot_G00197 + 0.00779213 prot_G00226 + 0.00905254 prot_G00259 + 0.00908125 prot_G00364 + 0.0110078 prot_G00452 + 0.00900086 prot_G00552 + 0.01352 prot_G01166 + 0.0137037 prot_G01172 + 0.0110085 prot_G01453 + 0.0498457 prot_G01674 + 0.0496691 prot_G01710 + 0.00296727 prot_P56768 + 0.00359532 prot_P56769 + 0.00648722 prot_P62090 => Reduced ferredoxin + Oxidized plastocyanin  (chloroplast)
   Genes: ATIshikawa_CG10530 and ATIshikawa_CG10950 and ATIshikawa_1G17260 and ATIshikawa_1G37180 and ATIshikawa_1G38110 and ATIshikawa_1G47890 and ATIshikawa_1G51060 and ATIshikawa_2G20310 and ATIshikawa_2G45920 and ATIshikawa_4G13100 and ATIshikawa_4G20040 and ATIshikawa_5G62350 and AtCg00510 and AtCg00630 and AtCg01060

105. Mehler reaction, oxygen reduction from PSI (O2redPSI_h_EXP_146), EC 1.97.1.12
   O2, oxygen + Reduced ferredoxin + 0.0101866 prot_G00054 + 0.0144818 prot_G00197 + 0.00779213 prot_G00226 + 0.00905254 prot_G00259 + 0.00908125 prot_G00364 + 0.0110078 prot_G00452 + 0.00900086 prot_G00552 + 0.01352 prot_G01166 + 0.0137037 prot_G01172 + 0.0110085 prot_G01453 + 0.0425739 prot_G01584 + 0.0498457 prot_G01674 + 0.00296727 prot_P56768 + 0.00359532 prot_P56769 + 0.00648722 prot_P62090 => Oxidized ferredoxin + Superoxide  (chloroplast)
   Genes: ATIshikawa_CG10460 and ATIshikawa_CG10950 and ATIshikawa_1G17260 and ATIshikawa_1G37180 and ATIshikawa_1G38110 and ATIshikawa_1G47890 and ATIshikawa_1G51060 and ATIshikawa_2G20310 and ATIshikawa_2G45920 and ATIshikawa_4G13100 and ATIshikawa_4G20040 and ATIshikawa_5G62350 and AtCg00510 and AtCg00630 and AtCg01060

106. photosystem I (PSI_h_EXP_146), EC 1.97.1.12
   Oxidized ferredoxin + Photon + Reduced plastocyanin + 0.0101866 prot_G00054 + 0.0144818 prot_G00197 + 0.00779213 prot_G00226 + 0.00905254 prot_G00259 + 0.00908125 prot_G00364 + 0.0110078 prot_G00452 + 0.00900086 prot_G00552 + 0.01352 prot_G01166 + 0.0137037 prot_G01172 + 0.0110085 prot_G01453 + 0.0425739 prot_G01584 + 0.0498457 prot_G01674 + 0.00296727 prot_P56768 + 0.00359532 prot_P56769 + 0.00648722 prot_P62090 => Reduced ferredoxin + Oxidized plastocyanin  (chloroplast)
   Genes: ATIshikawa_CG10460 and ATIshikawa_CG10950 and ATIshikawa_1G17260 and ATIshikawa_1G37180 and ATIshikawa_1G38110 and ATIshikawa_1G47890 and ATIshikawa_1G51060 and ATIshikawa_2G20310 and ATIshikawa_2G45920 and ATIshikawa_4G13100 and ATIshikawa_4G20040 and ATIshikawa_5G62350 and AtCg00510 and AtCg00630 and AtCg01060

107. Mehler reaction, oxygen reduction from PSI (O2redPSI_h_EXP_147), EC 1.97.1.12
   O2, oxygen + Reduced ferredoxin + 0.0101866 prot_G00054 + 0.0144818 prot_G00197 + 0.00779213 prot_G00226 + 0.00905254 prot_G00259 + 0.00908125 prot_G00364 + 0.0110078 prot_G00452 + 0.00900086 prot_G00552 + 0.01352 prot_G01166 + 0.0137037 prot_G01172 + 0.0110085 prot_G01453 + 0.0965432 prot_G01565 + 0.0374993 prot_G01682 + 0.00296727 prot_P56768 + 0.00359532 prot_P56769 + 0.00648722 prot_P62090 => Oxidized ferredoxin + Superoxide  (chloroplast)
   Genes: ATIshikawa_CG10320 and ATIshikawa_CG11060 and ATIshikawa_1G17260 and ATIshikawa_1G37180 and ATIshikawa_1G38110 and ATIshikawa_1G47890 and ATIshikawa_1G51060 and ATIshikawa_2G20310 and ATIshikawa_2G45920 and ATIshikawa_4G13100 and ATIshikawa_4G20040 and ATIshikawa_5G62350 and AtCg00510 and AtCg00630 and AtCg01060

108. photosystem I (PSI_h_EXP_147), EC 1.97.1.12
   Oxidized ferredoxin + Photon + Reduced plastocyanin + 0.0101866 prot_G00054 + 0.0144818 prot_G00197 + 0.00779213 prot_G00226 + 0.00905254 prot_G00259 + 0.00908125 prot_G00364 + 0.0110078 prot_G00452 + 0.00900086 prot_G00552 + 0.01352 prot_G01166 + 0.0137037 prot_G01172 + 0.0110085 prot_G01453 + 0.0965432 prot_G01565 + 0.0374993 prot_G01682 + 0.00296727 prot_P56768 + 0.00359532 prot_P56769 + 0.00648722 prot_P62090 => Reduced ferredoxin + Oxidized plastocyanin  (chloroplast)
   Genes: ATIshikawa_CG10320 and ATIshikawa_CG11060 and ATIshikawa_1G17260 and ATIshikawa_1G37180 and ATIshikawa_1G38110 and ATIshikawa_1G47890 and ATIshikawa_1G51060 and ATIshikawa_2G20310 and ATIshikawa_2G45920 and ATIshikawa_4G13100 and ATIshikawa_4G20040 and ATIshikawa_5G62350 and AtCg00510 and AtCg00630 and AtCg01060

109. Mehler reaction, oxygen reduction from PSI (O2redPSI_h_EXP_148), EC 1.97.1.12
   O2, oxygen + Reduced ferredoxin + 0.0101866 prot_G00054 + 0.0144818 prot_G00197 + 0.00779213 prot_G00226 + 0.00905254 prot_G00259 + 0.00908125 prot_G00364 + 0.0110078 prot_G00452 + 0.00900086 prot_G00552 + 0.01352 prot_G01166 + 0.0137037 prot_G01172 + 0.0110085 prot_G01453 + 0.0496691 prot_G01585 + 0.0500043 prot_G01712 + 0.00296727 prot_P56768 + 0.00359532 prot_P56769 + 0.00648722 prot_P62090 => Oxidized ferredoxin + Superoxide  (chloroplast)
   Genes: ATIshikawa_CG10540 and ATIshikawa_CG10810 and ATIshikawa_1G17260 and ATIshikawa_1G37180 and ATIshikawa_1G38110 and ATIshikawa_1G47890 and ATIshikawa_1G51060 and ATIshikawa_2G20310 and ATIshikawa_2G45920 and ATIshikawa_4G13100 and ATIshikawa_4G20040 and ATIshikawa_5G62350 and AtCg00510 and AtCg00630 and AtCg01060

110. photosystem I (PSI_h_EXP_148), EC 1.97.1.12
   Oxidized ferredoxin + Photon + Reduced plastocyanin + 0.0101866 prot_G00054 + 0.0144818 prot_G00197 + 0.00779213 prot_G00226 + 0.00905254 prot_G00259 + 0.00908125 prot_G00364 + 0.0110078 prot_G00452 + 0.00900086 prot_G00552 + 0.01352 prot_G01166 + 0.0137037 prot_G01172 + 0.0110085 prot_G01453 + 0.0496691 prot_G01585 + 0.0500043 prot_G01712 + 0.00296727 prot_P56768 + 0.00359532 prot_P56769 + 0.00648722 prot_P62090 => Reduced ferredoxin + Oxidized plastocyanin  (chloroplast)
   Genes: ATIshikawa_CG10540 and ATIshikawa_CG10810 and ATIshikawa_1G17260 and ATIshikawa_1G37180 and ATIshikawa_1G38110 and ATIshikawa_1G47890 and ATIshikawa_1G51060 and ATIshikawa_2G20310 and ATIshikawa_2G45920 and ATIshikawa_4G13100 and ATIshikawa_4G20040 and ATIshikawa_5G62350 and AtCg00510 and AtCg00630 and AtCg01060

111. Mehler reaction, oxygen reduction from PSI (O2redPSI_h_EXP_149), EC 1.97.1.12
   O2, oxygen + Reduced ferredoxin + 0.0101866 prot_G00054 + 0.0144818 prot_G00197 + 0.00779213 prot_G00226 + 0.00905254 prot_G00259 + 0.00908125 prot_G00364 + 0.0110078 prot_G00452 + 0.00900086 prot_G00552 + 0.01352 prot_G01166 + 0.0137037 prot_G01172 + 0.0110085 prot_G01453 + 0.0500043 prot_G01637 + 0.0496691 prot_G01710 + 0.00296727 prot_P56768 + 0.00359532 prot_P56769 + 0.00648722 prot_P62090 => Oxidized ferredoxin + Superoxide  (chloroplast)
   Genes: ATIshikawa_CG10530 and ATIshikawa_CG10820 and ATIshikawa_1G17260 and ATIshikawa_1G37180 and ATIshikawa_1G38110 and ATIshikawa_1G47890 and ATIshikawa_1G51060 and ATIshikawa_2G20310 and ATIshikawa_2G45920 and ATIshikawa_4G13100 and ATIshikawa_4G20040 and ATIshikawa_5G62350 and AtCg00510 and AtCg00630 and AtCg01060

112. photosystem I (PSI_h_EXP_149), EC 1.97.1.12
   Oxidized ferredoxin + Photon + Reduced plastocyanin + 0.0101866 prot_G00054 + 0.0144818 prot_G00197 + 0.00779213 prot_G00226 + 0.00905254 prot_G00259 + 0.00908125 prot_G00364 + 0.0110078 prot_G00452 + 0.00900086 prot_G00552 + 0.01352 prot_G01166 + 0.0137037 prot_G01172 + 0.0110085 prot_G01453 + 0.0500043 prot_G01637 + 0.0496691 prot_G01710 + 0.00296727 prot_P56768 + 0.00359532 prot_P56769 + 0.00648722 prot_P62090 => Reduced ferredoxin + Oxidized plastocyanin  (chloroplast)
   Genes: ATIshikawa_CG10530 and ATIshikawa_CG10820 and ATIshikawa_1G17260 and ATIshikawa_1G37180 and ATIshikawa_1G38110 and ATIshikawa_1G47890 and ATIshikawa_1G51060 and ATIshikawa_2G20310 and ATIshikawa_2G45920 and ATIshikawa_4G13100 and ATIshikawa_4G20040 and ATIshikawa_5G62350 and AtCg00510 and AtCg00630 and AtCg01060

113. Mehler reaction, oxygen reduction from PSI (O2redPSI_h_EXP_15), EC 1.97.1.12
   O2, oxygen + Reduced ferredoxin + 0.0101866 prot_G00054 + 0.0144818 prot_G00197 + 0.00779213 prot_G00226 + 0.00905254 prot_G00259 + 0.0110078 prot_G00452 + 0.00904034 prot_G00745 + 0.00885587 prot_G01035 + 0.01352 prot_G01166 + 0.0137037 prot_G01172 + 0.0110085 prot_G01453 + 0.0500043 prot_G01560 + 0.0496691 prot_G01585 + 0.00296727 prot_P56768 + 0.00359532 prot_P56769 + 0.00648722 prot_P62090 => Oxidized ferredoxin + Superoxide  (chloroplast)
   Genes: ATIshikawa_CG10470 and ATIshikawa_CG10810 and ATIshikawa_1G17260 and ATIshikawa_1G37180 and ATIshikawa_1G38110 and ATIshikawa_1G51060 and ATIshikawa_2G45920 and ATIshikawa_3G25250 and ATIshikawa_4G13100 and ATIshikawa_4G20040 and ATIshikawa_4G36410 and ATIshikawa_5G62350 and AtCg00510 and AtCg00630 and AtCg01060

114. photosystem I (PSI_h_EXP_15), EC 1.97.1.12
   Oxidized ferredoxin + Photon + Reduced plastocyanin + 0.0101866 prot_G00054 + 0.0144818 prot_G00197 + 0.00779213 prot_G00226 + 0.00905254 prot_G00259 + 0.0110078 prot_G00452 + 0.00904034 prot_G00745 + 0.00885587 prot_G01035 + 0.01352 prot_G01166 + 0.0137037 prot_G01172 + 0.0110085 prot_G01453 + 0.0500043 prot_G01560 + 0.0496691 prot_G01585 + 0.00296727 prot_P56768 + 0.00359532 prot_P56769 + 0.00648722 prot_P62090 => Reduced ferredoxin + Oxidized plastocyanin  (chloroplast)
   Genes: ATIshikawa_CG10470 and ATIshikawa_CG10810 and ATIshikawa_1G17260 and ATIshikawa_1G37180 and ATIshikawa_1G38110 and ATIshikawa_1G51060 and ATIshikawa_2G45920 and ATIshikawa_3G25250 and ATIshikawa_4G13100 and ATIshikawa_4G20040 and ATIshikawa_4G36410 and ATIshikawa_5G62350 and AtCg00510 and AtCg00630 and AtCg01060

115. Mehler reaction, oxygen reduction from PSI (O2redPSI_h_EXP_150), EC 1.97.1.12
   O2, oxygen + Reduced ferredoxin + 0.0101866 prot_G00054 + 0.0144818 prot_G00197 + 0.00779213 prot_G00226 + 0.00905254 prot_G00259 + 0.00908125 prot_G00364 + 0.0110078 prot_G00452 + 0.00900086 prot_G00552 + 0.01352 prot_G01166 + 0.0137037 prot_G01172 + 0.0110085 prot_G01453 + 0.0500043 prot_G01563 + 0.0496691 prot_G01590 + 0.00296727 prot_P56768 + 0.00359532 prot_P56769 + 0.00648722 prot_P62090 => Oxidized ferredoxin + Superoxide  (chloroplast)
   Genes: ATIshikawa_CG10660 and ATIshikawa_CG10670 and ATIshikawa_1G17260 and ATIshikawa_1G37180 and ATIshikawa_1G38110 and ATIshikawa_1G47890 and ATIshikawa_1G51060 and ATIshikawa_2G20310 and ATIshikawa_2G45920 and ATIshikawa_4G13100 and ATIshikawa_4G20040 and ATIshikawa_5G62350 and AtCg00510 and AtCg00630 and AtCg01060

116. photosystem I (PSI_h_EXP_150), EC 1.97.1.12
   Oxidized ferredoxin + Photon + Reduced plastocyanin + 0.0101866 prot_G00054 + 0.0144818 prot_G00197 + 0.00779213 prot_G00226 + 0.00905254 prot_G00259 + 0.00908125 prot_G00364 + 0.0110078 prot_G00452 + 0.00900086 prot_G00552 + 0.01352 prot_G01166 + 0.0137037 prot_G01172 + 0.0110085 prot_G01453 + 0.0500043 prot_G01563 + 0.0496691 prot_G01590 + 0.00296727 prot_P56768 + 0.00359532 prot_P56769 + 0.00648722 prot_P62090 => Reduced ferredoxin + Oxidized plastocyanin  (chloroplast)
   Genes: ATIshikawa_CG10660 and ATIshikawa_CG10670 and ATIshikawa_1G17260 and ATIshikawa_1G37180 and ATIshikawa_1G38110 and ATIshikawa_1G47890 and ATIshikawa_1G51060 and ATIshikawa_2G20310 and ATIshikawa_2G45920 and ATIshikawa_4G13100 and ATIshikawa_4G20040 and ATIshikawa_5G62350 and AtCg00510 and AtCg00630 and AtCg01060

117. Mehler reaction, oxygen reduction from PSI (O2redPSI_h_EXP_151), EC 1.97.1.12
   O2, oxygen + Reduced ferredoxin + 0.0101866 prot_G00054 + 0.0144818 prot_G00197 + 0.00779213 prot_G00226 + 0.00905254 prot_G00259 + 0.00908125 prot_G00364 + 0.0110078 prot_G00452 + 0.00900086 prot_G00552 + 0.01352 prot_G01166 + 0.0137037 prot_G01172 + 0.0110085 prot_G01453 + 0.0500043 prot_G01560 + 0.0496691 prot_G01585 + 0.00296727 prot_P56768 + 0.00359532 prot_P56769 + 0.00648722 prot_P62090 => Oxidized ferredoxin + Superoxide  (chloroplast)
   Genes: ATIshikawa_CG10470 and ATIshikawa_CG10810 and ATIshikawa_1G17260 and ATIshikawa_1G37180 and ATIshikawa_1G38110 and ATIshikawa_1G47890 and ATIshikawa_1G51060 and ATIshikawa_2G20310 and ATIshikawa_2G45920 and ATIshikawa_4G13100 and ATIshikawa_4G20040 and ATIshikawa_5G62350 and AtCg00510 and AtCg00630 and AtCg01060

118. photosystem I (PSI_h_EXP_151), EC 1.97.1.12
   Oxidized ferredoxin + Photon + Reduced plastocyanin + 0.0101866 prot_G00054 + 0.0144818 prot_G00197 + 0.00779213 prot_G00226 + 0.00905254 prot_G00259 + 0.00908125 prot_G00364 + 0.0110078 prot_G00452 + 0.00900086 prot_G00552 + 0.01352 prot_G01166 + 0.0137037 prot_G01172 + 0.0110085 prot_G01453 + 0.0500043 prot_G01560 + 0.0496691 prot_G01585 + 0.00296727 prot_P56768 + 0.00359532 prot_P56769 + 0.00648722 prot_P62090 => Reduced ferredoxin + Oxidized plastocyanin  (chloroplast)
   Genes: ATIshikawa_CG10470 and ATIshikawa_CG10810 and ATIshikawa_1G17260 and ATIshikawa_1G37180 and ATIshikawa_1G38110 and ATIshikawa_1G47890 and ATIshikawa_1G51060 and ATIshikawa_2G20310 and ATIshikawa_2G45920 and ATIshikawa_4G13100 and ATIshikawa_4G20040 and ATIshikawa_5G62350 and AtCg00510 and AtCg00630 and AtCg01060

119. Mehler reaction, oxygen reduction from PSI (O2redPSI_h_EXP_152), EC 1.97.1.12
   O2, oxygen + Reduced ferredoxin + 0.0101866 prot_G00054 + 0.0144818 prot_G00197 + 0.00779213 prot_G00226 + 0.00905254 prot_G00259 + 0.00908125 prot_G00364 + 0.0110078 prot_G00452 + 0.00900086 prot_G00552 + 0.01352 prot_G01166 + 0.0137037 prot_G01172 + 0.0110085 prot_G01453 + 0.0425739 prot_G01584 + 0.0500043 prot_G01637 + 0.00296727 prot_P56768 + 0.00359532 prot_P56769 + 0.00648722 prot_P62090 => Oxidized ferredoxin + Superoxide  (chloroplast)
   Genes: ATIshikawa_CG10460 and ATIshikawa_CG10820 and ATIshikawa_1G17260 and ATIshikawa_1G37180 and ATIshikawa_1G38110 and ATIshikawa_1G47890 and ATIshikawa_1G51060 and ATIshikawa_2G20310 and ATIshikawa_2G45920 and ATIshikawa_4G13100 and ATIshikawa_4G20040 and ATIshikawa_5G62350 and AtCg00510 and AtCg00630 and AtCg01060

120. photosystem I (PSI_h_EXP_152), EC 1.97.1.12
   Oxidized ferredoxin + Photon + Reduced plastocyanin + 0.0101866 prot_G00054 + 0.0144818 prot_G00197 + 0.00779213 prot_G00226 + 0.00905254 prot_G00259 + 0.00908125 prot_G00364 + 0.0110078 prot_G00452 + 0.00900086 prot_G00552 + 0.01352 prot_G01166 + 0.0137037 prot_G01172 + 0.0110085 prot_G01453 + 0.0425739 prot_G01584 + 0.0500043 prot_G01637 + 0.00296727 prot_P56768 + 0.00359532 prot_P56769 + 0.00648722 prot_P62090 => Reduced ferredoxin + Oxidized plastocyanin  (chloroplast)
   Genes: ATIshikawa_CG10460 and ATIshikawa_CG10820 and ATIshikawa_1G17260 and ATIshikawa_1G37180 and ATIshikawa_1G38110 and ATIshikawa_1G47890 and ATIshikawa_1G51060 and ATIshikawa_2G20310 and ATIshikawa_2G45920 and ATIshikawa_4G13100 and ATIshikawa_4G20040 and ATIshikawa_5G62350 and AtCg00510 and AtCg00630 and AtCg01060

121. Mehler reaction, oxygen reduction from PSI (O2redPSI_h_EXP_153), EC 1.97.1.12
   O2, oxygen + Reduced ferredoxin + 0.0101866 prot_G00054 + 0.0144818 prot_G00197 + 0.00779213 prot_G00226 + 0.00905254 prot_G00259 + 0.00908125 prot_G00364 + 0.0110078 prot_G00452 + 0.00900086 prot_G00552 + 0.01352 prot_G01166 + 0.0137037 prot_G01172 + 0.0110085 prot_G01453 + 0.0965432 prot_G01565 + 0.0498457 prot_G01674 + 0.00296727 prot_P56768 + 0.00359532 prot_P56769 + 0.00648722 prot_P62090 => Oxidized ferredoxin + Superoxide  (chloroplast)
   Genes: ATIshikawa_CG10320 and ATIshikawa_CG10950 and ATIshikawa_1G17260 and ATIshikawa_1G37180 and ATIshikawa_1G38110 and ATIshikawa_1G47890 and ATIshikawa_1G51060 and ATIshikawa_2G20310 and ATIshikawa_2G45920 and ATIshikawa_4G13100 and ATIshikawa_4G20040 and ATIshikawa_5G62350 and AtCg00510 and AtCg00630 and AtCg01060

122. photosystem I (PSI_h_EXP_153), EC 1.97.1.12
   Oxidized ferredoxin + Photon + Reduced plastocyanin + 0.0101866 prot_G00054 + 0.0144818 prot_G00197 + 0.00779213 prot_G00226 + 0.00905254 prot_G00259 + 0.00908125 prot_G00364 + 0.0110078 prot_G00452 + 0.00900086 prot_G00552 + 0.01352 prot_G01166 + 0.0137037 prot_G01172 + 0.0110085 prot_G01453 + 0.0965432 prot_G01565 + 0.0498457 prot_G01674 + 0.00296727 prot_P56768 + 0.00359532 prot_P56769 + 0.00648722 prot_P62090 => Reduced ferredoxin + Oxidized plastocyanin  (chloroplast)
   Genes: ATIshikawa_CG10320 and ATIshikawa_CG10950 and ATIshikawa_1G17260 and ATIshikawa_1G37180 and ATIshikawa_1G38110 and ATIshikawa_1G47890 and ATIshikawa_1G51060 and ATIshikawa_2G20310 and ATIshikawa_2G45920 and ATIshikawa_4G13100 and ATIshikawa_4G20040 and ATIshikawa_5G62350 and AtCg00510 and AtCg00630 and AtCg01060

123. Mehler reaction, oxygen reduction from PSI (O2redPSI_h_EXP_154), EC 1.97.1.12
   O2, oxygen + Reduced ferredoxin + 0.0101866 prot_G00054 + 0.0144818 prot_G00197 + 0.00779213 prot_G00226 + 0.00905254 prot_G00259 + 0.00908125 prot_G00364 + 0.0110078 prot_G00452 + 0.00900086 prot_G00552 + 0.01352 prot_G01166 + 0.0137037 prot_G01172 + 0.0110085 prot_G01453 + 0.0496691 prot_G01590 + 0.0500043 prot_G01712 + 0.00296727 prot_P56768 + 0.00359532 prot_P56769 + 0.00648722 prot_P62090 => Oxidized ferredoxin + Superoxide  (chloroplast)
   Genes: ATIshikawa_CG10540 and ATIshikawa_CG10660 and ATIshikawa_1G17260 and ATIshikawa_1G37180 and ATIshikawa_1G38110 and ATIshikawa_1G47890 and ATIshikawa_1G51060 and ATIshikawa_2G20310 and ATIshikawa_2G45920 and ATIshikawa_4G13100 and ATIshikawa_4G20040 and ATIshikawa_5G62350 and AtCg00510 and AtCg00630 and AtCg01060

124. photosystem I (PSI_h_EXP_154), EC 1.97.1.12
   Oxidized ferredoxin + Photon + Reduced plastocyanin + 0.0101866 prot_G00054 + 0.0144818 prot_G00197 + 0.00779213 prot_G00226 + 0.00905254 prot_G00259 + 0.00908125 prot_G00364 + 0.0110078 prot_G00452 + 0.00900086 prot_G00552 + 0.01352 prot_G01166 + 0.0137037 prot_G01172 + 0.0110085 prot_G01453 + 0.0496691 prot_G01590 + 0.0500043 prot_G01712 + 0.00296727 prot_P56768 + 0.00359532 prot_P56769 + 0.00648722 prot_P62090 => Reduced ferredoxin + Oxidized plastocyanin  (chloroplast)
   Genes: ATIshikawa_CG10540 and ATIshikawa_CG10660 and ATIshikawa_1G17260 and ATIshikawa_1G37180 and ATIshikawa_1G38110 and ATIshikawa_1G47890 and ATIshikawa_1G51060 and ATIshikawa_2G20310 and ATIshikawa_2G45920 and ATIshikawa_4G13100 and ATIshikawa_4G20040 and ATIshikawa_5G62350 and AtCg00510 and AtCg00630 and AtCg01060

125. Mehler reaction, oxygen reduction from PSI (O2redPSI_h_EXP_155), EC 1.97.1.12
   O2, oxygen + Reduced ferredoxin + 0.0101866 prot_G00054 + 0.0144818 prot_G00197 + 0.00779213 prot_G00226 + 0.00905254 prot_G00259 + 0.00908125 prot_G00364 + 0.0110078 prot_G00452 + 0.00900086 prot_G00552 + 0.01352 prot_G01166 + 0.0137037 prot_G01172 + 0.0110085 prot_G01453 + 0.0500043 prot_G01563 + 0.0496691 prot_G01710 + 0.00296727 prot_P56768 + 0.00359532 prot_P56769 + 0.00648722 prot_P62090 => Oxidized ferredoxin + Superoxide  (chloroplast)
   Genes: ATIshikawa_CG10530 and ATIshikawa_CG10670 and ATIshikawa_1G17260 and ATIshikawa_1G37180 and ATIshikawa_1G38110 and ATIshikawa_1G47890 and ATIshikawa_1G51060 and ATIshikawa_2G20310 and ATIshikawa_2G45920 and ATIshikawa_4G13100 and ATIshikawa_4G20040 and ATIshikawa_5G62350 and AtCg00510 and AtCg00630 and AtCg01060

126. photosystem I (PSI_h_EXP_155), EC 1.97.1.12
   Oxidized ferredoxin + Photon + Reduced plastocyanin + 0.0101866 prot_G00054 + 0.0144818 prot_G00197 + 0.00779213 prot_G00226 + 0.00905254 prot_G00259 + 0.00908125 prot_G00364 + 0.0110078 prot_G00452 + 0.00900086 prot_G00552 + 0.01352 prot_G01166 + 0.0137037 prot_G01172 + 0.0110085 prot_G01453 + 0.0500043 prot_G01563 + 0.0496691 prot_G01710 + 0.00296727 prot_P56768 + 0.00359532 prot_P56769 + 0.00648722 prot_P62090 => Reduced ferredoxin + Oxidized plastocyanin  (chloroplast)
   Genes: ATIshikawa_CG10530 and ATIshikawa_CG10670 and ATIshikawa_1G17260 and ATIshikawa_1G37180 and ATIshikawa_1G38110 and ATIshikawa_1G47890 and ATIshikawa_1G51060 and ATIshikawa_2G20310 and ATIshikawa_2G45920 and ATIshikawa_4G13100 and ATIshikawa_4G20040 and ATIshikawa_5G62350 and AtCg00510 and AtCg00630 and AtCg01060

127. Mehler reaction, oxygen reduction from PSI (O2redPSI_h_EXP_156), EC 1.97.1.12
   O2, oxygen + Reduced ferredoxin + 0.0101866 prot_G00054 + 0.0144818 prot_G00197 + 0.00779213 prot_G00226 + 0.00905254 prot_G00259 + 0.00908125 prot_G00364 + 0.0110078 prot_G00452 + 0.00900086 prot_G00552 + 0.01352 prot_G01166 + 0.0137037 prot_G01172 + 0.0110085 prot_G01453 + 0.0965432 prot_G01565 + 0.0500043 prot_G01637 + 0.00296727 prot_P56768 + 0.00359532 prot_P56769 + 0.00648722 prot_P62090 => Oxidized ferredoxin + Superoxide  (chloroplast)
   Genes: ATIshikawa_CG10320 and ATIshikawa_CG10820 and ATIshikawa_1G17260 and ATIshikawa_1G37180 and ATIshikawa_1G38110 and ATIshikawa_1G47890 and ATIshikawa_1G51060 and ATIshikawa_2G20310 and ATIshikawa_2G45920 and ATIshikawa_4G13100 and ATIshikawa_4G20040 and ATIshikawa_5G62350 and AtCg00510 and AtCg00630 and AtCg01060

128. photosystem I (PSI_h_EXP_156), EC 1.97.1.12
   Oxidized ferredoxin + Photon + Reduced plastocyanin + 0.0101866 prot_G00054 + 0.0144818 prot_G00197 + 0.00779213 prot_G00226 + 0.00905254 prot_G00259 + 0.00908125 prot_G00364 + 0.0110078 prot_G00452 + 0.00900086 prot_G00552 + 0.01352 prot_G01166 + 0.0137037 prot_G01172 + 0.0110085 prot_G01453 + 0.0965432 prot_G01565 + 0.0500043 prot_G01637 + 0.00296727 prot_P56768 + 0.00359532 prot_P56769 + 0.00648722 prot_P62090 => Reduced ferredoxin + Oxidized plastocyanin  (chloroplast)
   Genes: ATIshikawa_CG10320 and ATIshikawa_CG10820 and ATIshikawa_1G17260 and ATIshikawa_1G37180 and ATIshikawa_1G38110 and ATIshikawa_1G47890 and ATIshikawa_1G51060 and ATIshikawa_2G20310 and ATIshikawa_2G45920 and ATIshikawa_4G13100 and ATIshikawa_4G20040 and ATIshikawa_5G62350 and AtCg00510 and AtCg00630 and AtCg01060

129. Mehler reaction, oxygen reduction from PSI (O2redPSI_h_EXP_157), EC 1.97.1.12
   O2, oxygen + Reduced ferredoxin + 0.0101866 prot_G00054 + 0.0144818 prot_G00197 + 0.00779213 prot_G00226 + 0.00905254 prot_G00259 + 0.00908125 prot_G00364 + 0.0110078 prot_G00452 + 0.00900086 prot_G00552 + 0.01352 prot_G01166 + 0.0137037 prot_G01172 + 0.0110085 prot_G01453 + 0.0500043 prot_G01560 + 0.0496691 prot_G01590 + 0.00296727 prot_P56768 + 0.00359532 prot_P56769 + 0.00648722 prot_P62090 => Oxidized ferredoxin + Superoxide  (chloroplast)
   Genes: ATIshikawa_CG10470 and ATIshikawa_CG10660 and ATIshikawa_1G17260 and ATIshikawa_1G37180 and ATIshikawa_1G38110 and ATIshikawa_1G47890 and ATIshikawa_1G51060 and ATIshikawa_2G20310 and ATIshikawa_2G45920 and ATIshikawa_4G13100 and ATIshikawa_4G20040 and ATIshikawa_5G62350 and AtCg00510 and AtCg00630 and AtCg01060

130. photosystem I (PSI_h_EXP_157), EC 1.97.1.12
   Oxidized ferredoxin + Photon + Reduced plastocyanin + 0.0101866 prot_G00054 + 0.0144818 prot_G00197 + 0.00779213 prot_G00226 + 0.00905254 prot_G00259 + 0.00908125 prot_G00364 + 0.0110078 prot_G00452 + 0.00900086 prot_G00552 + 0.01352 prot_G01166 + 0.0137037 prot_G01172 + 0.0110085 prot_G01453 + 0.0500043 prot_G01560 + 0.0496691 prot_G01590 + 0.00296727 prot_P56768 + 0.00359532 prot_P56769 + 0.00648722 prot_P62090 => Reduced ferredoxin + Oxidized plastocyanin  (chloroplast)
   Genes: ATIshikawa_CG10470 and ATIshikawa_CG10660 and ATIshikawa_1G17260 and ATIshikawa_1G37180 and ATIshikawa_1G38110 and ATIshikawa_1G47890 and ATIshikawa_1G51060 and ATIshikawa_2G20310 and ATIshikawa_2G45920 and ATIshikawa_4G13100 and ATIshikawa_4G20040 and ATIshikawa_5G62350 and AtCg00510 and AtCg00630 and AtCg01060

131. Mehler reaction, oxygen reduction from PSI (O2redPSI_h_EXP_158), EC 1.97.1.12
   O2, oxygen + Reduced ferredoxin + 0.0101866 prot_G00054 + 0.0144818 prot_G00197 + 0.00779213 prot_G00226 + 0.00905254 prot_G00259 + 0.00908125 prot_G00364 + 0.0110078 prot_G00452 + 0.00900086 prot_G00552 + 0.01352 prot_G01166 + 0.0137037 prot_G01172 + 0.0110085 prot_G01453 + 0.0500043 prot_G01563 + 0.0425739 prot_G01584 + 0.00296727 prot_P56768 + 0.00359532 prot_P56769 + 0.00648722 prot_P62090 => Oxidized ferredoxin + Superoxide  (chloroplast)
   Genes: ATIshikawa_CG10460 and ATIshikawa_CG10670 and ATIshikawa_1G17260 and ATIshikawa_1G37180 and ATIshikawa_1G38110 and ATIshikawa_1G47890 and ATIshikawa_1G51060 and ATIshikawa_2G20310 and ATIshikawa_2G45920 and ATIshikawa_4G13100 and ATIshikawa_4G20040 and ATIshikawa_5G62350 and AtCg00510 and AtCg00630 and AtCg01060

132. photosystem I (PSI_h_EXP_158), EC 1.97.1.12
   Oxidized ferredoxin + Photon + Reduced plastocyanin + 0.0101866 prot_G00054 + 0.0144818 prot_G00197 + 0.00779213 prot_G00226 + 0.00905254 prot_G00259 + 0.00908125 prot_G00364 + 0.0110078 prot_G00452 + 0.00900086 prot_G00552 + 0.01352 prot_G01166 + 0.0137037 prot_G01172 + 0.0110085 prot_G01453 + 0.0500043 prot_G01563 + 0.0425739 prot_G01584 + 0.00296727 prot_P56768 + 0.00359532 prot_P56769 + 0.00648722 prot_P62090 => Reduced ferredoxin + Oxidized plastocyanin  (chloroplast)
   Genes: ATIshikawa_CG10460 and ATIshikawa_CG10670 and ATIshikawa_1G17260 and ATIshikawa_1G37180 and ATIshikawa_1G38110 and ATIshikawa_1G47890 and ATIshikawa_1G51060 and ATIshikawa_2G20310 and ATIshikawa_2G45920 and ATIshikawa_4G13100 and ATIshikawa_4G20040 and ATIshikawa_5G62350 and AtCg00510 and AtCg00630 and AtCg01060